# Acarbose and validamycin biosynthesis - Hymenobacter sp. APR13
KEGG pathway hym00525
Organism: Hymenobacter sp. APR13 (Prokaryotes > Bacteria > Bacteroidota > Hymenobacter)
Derived from the reference map by orthology, which does not show that the pathway is active here.
Class: Metabolism > Biosynthesis of other secondary metabolites

[Reactions]
  D-Glucose 1-phosphate => dTDP-glucose. dTTP + D-Glucose 1-phosphate <=> Diphosphate + dTDP-glucose (R02328, EC 2.7.7.24). Catalysed by glucose-1-phosphate thymidylyltransferase: N008_05845, N008_06830, N008_07530.
  dTDP-glucose => dTDP-4-oxo-6-deoxy-D-glucose. dTDP-glucose <=> dTDP-4-oxo-6-deoxy-D-glucose + H2O (R06513, EC 4.2.1.46). Catalysed by dTDP-glucose 4,6-dehydratase: N008_04005, N008_07540.
